Carbohydrates and related molecules in an organism or community that the file does not name
Subsystem of 3D05 (sirno/niche_expansion_data), a genome-scale metabolic model of an organism or community that the file does not name. It holds 6 reactions and 3 genes.
The model file names no subsystems; reactions are grouped by the subsystem or pathway that their identifiers have in BiGG, VMH, KEGG or MetaCyc, so a group may be only a fragment of its pathway.

1. Aldehyde dehydrogenase  propanal  NAD (ALDD3)
   H2O + NAD+ + Propanal => 2 H+ + NADH + Propionate (n-C3:0)  (cytosol)
   Genes: SEED_fig_53246_47_peg_3948

2. Aldehyde dehydrogenase  aminoacetaldehyde  NAD (ALDD31_1)
   H2O + NAD+ + Aminoacetaldehyde => Glycine + H+ + NADH  (cytosol)
   Genes: SEED_fig_53246_47_peg_3948

3. Aldehyde dehydrogenase  hexanal  NAD (ALDD6), EC 1.2.1.3, 1.2.1.36, 1.2.1.48
   H2O + NAD+ + Hexanal => 2 H+ + Hexanoate (n-C6:0) + NADH  (cytosol)
   Genes: SEED_fig_53246_47_peg_3948

4. Glyoxalate carboligase (GLXCBL), EC 4.1.1.47
   2 Glyoxylate + H+ => CO2 + 2 Hydroxy 3 oxopropanoate  (cytosol)

5. 2 hydroxy 3 oxopropionate reductase  NAD (HOXPRx), EC 1.1.1, 1.1.1.60
   (R)-Glycerate + NAD+ <=> H+ + NADH + 2 Hydroxy 3 oxopropanoate  (cytosol)
   Genes: SEED_fig_53246_47_peg_3973

6. Maltodextrin glucosidase  dextrin (MLTG6)
   2 H2O + Dextrin => 2 D-Glucose  (cytosol)
   Genes: SEED_fig_53246_47_peg_931